iJB785_no_zero_flux_flipped (pnnl-predictive-phenomics/syn_bmca): Folate Metabolism
Organism: an organism or community that the file does not name
5 reactions and 6 genes.
The model file names no subsystems; reactions are grouped by the subsystem or pathway that their identifiers have in BiGG, VMH, KEGG or MetaCyc, so a group may be only a fragment of its pathway.

1. Glycine Cleavage System, EC 1.4.4.2, 1.8.1.4, 2.1.2.10
   Glycine + NAD+ + 5,6,7,8-Tetrahydrofolate → CO2 + 5,10-Methylenetetrahydrofolate + NADH + Ammonium  (cytosol)
   Genes: SYNPCC7942_RS10380 and SYNPCC7942_RS10385 and SYNPCC7942_RS11730

2. Methylenetetrahydrofolate dehydrogenase (NADP), EC 1.5.1.5
   5,10-Methylenetetrahydrofolate + NADP+ ⇌ 5,10-Methenyltetrahydrofolate + NADPH  (cytosol)
   Genes: SYNPCC7942_RS04030

3. Methenyltetrahydrofolate cyclohydrolase, EC 3.5.4.9, 1.5.1.15
   H2O + 5,10-Methenyltetrahydrofolate ⇌ 10-Formyltetrahydrofolate + H+  (cytosol)
   Genes: SYNPCC7942_RS04030

4. 2-amino-4-hydroxy-6-hydroxymethyldihydropteridine diphosphokinase
   2 Amino 4 hydroxy 6 hydroxymethyl 7 8 dihydropteridine + ATP ⇌ 2 Amino 4 hydroxy 6 hydroxymethyl 7 8 dihydropteridine diphosphate + AMP + H+  (cytosol)
   Genes: SYNPCC7942_RS11545

5. Dihydropteroate synthase, EC 2.5.1.15
   2 Amino 4 hydroxy 6 hydroxymethyl 7 8 dihydropteridine diphosphate + 4-Aminobenzoate → Dihydropteroate + Diphosphate  (cytosol)
   Genes: SYNPCC7942_RS11705

Genes: SYNPCC7942_RS10380, SYNPCC7942_RS10385, SYNPCC7942_RS11730, SYNPCC7942_RS04030, SYNPCC7942_RS11705, SYNPCC7942_RS11545